Reactions with no subsystem in Maribacter sp. (strain HTCC2170 / KCCM 42371) (part 3 of 6)
Subsystem of Path2Models BMID000000141001, a genome-scale metabolic model of Maribacter sp. (strain HTCC2170 / KCCM 42371). It holds 818 reactions and 454 genes.

247. MNXR38093_i, EC 2.3.1.191
   H(+) + UDP-2,3-bis(3-hydroxytetradecanoyl)-D-glucosamine(2-) + holo-[acyl-carrier protein] <=> UDP-3-O-[(3R)-3-hydroxytetradecanoyl]-D-glucosamine(1-) + an (3R)-3-hydroxymyristoyl-[acp]  (intracellular)
   Genes: MetaCyc_GH3X_2424_MONOMER or MetaCyc_GH3X_2428_MONOMER

248. MNXR38095_i, EC 2.3.1.129
   UDP-N-acetyl-alpha-D-glucosamine(2-) + an (3R)-3-hydroxymyristoyl-[acp] <=> UDP-3-O-[(3R)-3-hydroxytetradecanoyl]-N-acetyl-alpha-D-glucosamine + holo-[acyl-carrier protein]  (intracellular)
   Genes: MetaCyc_GH3X_2426_MONOMER

249. MNXR64034_i, EC 2.3.1.41
   a cis-delta11-C30:1-[acp] + a malonyl-[acp] <=> a cis-delta13-3-oxo-C32:1-[acp] + CO(2) + holo-[acyl-carrier protein]  (intracellular)

250. MNXR64039_i, EC 1.1.1.100
   H(+) + a cis-delta13-3-oxo-C32:1-[acp] + NADPH <=> a cis-delta13-3-hydroxyC32:1-[acp] + NADP(+)  (intracellular)
   Genes: MetaCyc_GH3X_2430_MONOMER or MetaCyc_GH3X_2807_MONOMER or MetaCyc_GH3X_3169_MONOMER or MetaCyc_GH3X_3173_MONOMER

251. MNXR64052_i, EC 1.1.1.100
   H(+) + a cis-delta7-3-oxo-C26:1-[acp] + NADPH <=> a cis-delta7-3-hydroxyC26:1-[acp] + NADP(+)  (intracellular)
   Genes: MetaCyc_GH3X_2430_MONOMER or MetaCyc_GH3X_2807_MONOMER or MetaCyc_GH3X_3169_MONOMER or MetaCyc_GH3X_3173_MONOMER

252. MNXR64073_i, EC 1.1.1.100
   H(+) + a cis,cis-delta9,27-3-oxo-C46:2-[acp] + NADPH <=> a cis,cis-delta9,27-3-hydroxyC46:2-[acp] + NADP(+)  (intracellular)
   Genes: MetaCyc_GH3X_2430_MONOMER or MetaCyc_GH3X_2807_MONOMER or MetaCyc_GH3X_3169_MONOMER or MetaCyc_GH3X_3173_MONOMER

253. reduced-riboflavin:NADP+ oxidoreductase, EC 1.5.1.30, 1.5.1.41
   2 H(+) + riboflavin + NADPH <=> H(+) + reduced riboflavin + NADP(+)  (intracellular)
   Genes: MetaCyc_GH3X_2853_MONOMER

254. MNXR64065_i, EC 1.1.1.100
   H(+) + a cis,cis-delta15,27-3-oxo-C46:2-[acp] + NADPH <=> a cis,cis-delta15,27-3-hydroxyC46:2-[acp] + NADP(+)  (intracellular)
   Genes: MetaCyc_GH3X_2430_MONOMER or MetaCyc_GH3X_2807_MONOMER or MetaCyc_GH3X_3169_MONOMER or MetaCyc_GH3X_3173_MONOMER

255. MNXR64059_i, EC 1.1.1.100
   H(+) + a cis,cis-delta19,37-3-oxo-C56:2-[acp] + NADPH <=> a cis,cis-delta19,37-3-hydroxy-C56:2-[acp] + NADP(+)  (intracellular)
   Genes: MetaCyc_GH3X_2430_MONOMER or MetaCyc_GH3X_2807_MONOMER or MetaCyc_GH3X_3169_MONOMER or MetaCyc_GH3X_3173_MONOMER

256. MNXR23888_i, EC 1.1.1.100
   H(+) + a 3-oxo-petroslinoyl-[acp] + NADPH <=> a (R)-3-hydroxypetroselinoyl-[acp] + NADP(+)  (intracellular)
   Genes: MetaCyc_GH3X_2430_MONOMER or MetaCyc_GH3X_2807_MONOMER or MetaCyc_GH3X_3169_MONOMER or MetaCyc_GH3X_3173_MONOMER

257. MNXR21506_i, EC 1.1.1.100
   H(+) + a 3-oxo-glutaryl-[acp] methyl ester + NADPH <=> a 3R-hydroxyglutaryl-[acp] methyl ester + NADP(+)  (intracellular)
   Genes: MetaCyc_GH3X_3173_MONOMER

258. MNXR21507_i, EC 4.2.1.59
   a 3R-hydroxyglutaryl-[acp] methyl ester <=> an enoylglutaryl-[acp] methyl ester + H2O  (intracellular)

259. MNXR21508_i, EC 1.3.1.10
   H(+) + an enoylglutaryl-[acp] methyl ester + NADPH <=> a glutaryl-[acp] methyl ester + NADP(+)  (intracellular)

260. MNXR37413_i, EC 2.3.1.41
   a 3-oxo-pimelyl-[acp] methyl ester + CO(2) + holo-[acyl-carrier protein] <=> a glutaryl-[acp] methyl ester + a malonyl-[acp]  (intracellular)

261. MNXR37885_i, EC 2.3.1.41
   CO(2) + a 3-oxo-palmitoyl-[acp] + holo-[acyl-carrier protein] <=> a myristoyl-[acp] + a malonyl-[acp]  (intracellular)

262. MNXR63797_i, EC 2.3.1.41
   H(+) + a myristoyl-[acp] + malonyl-CoA <=> CoA + CO(2) + a 3-oxo-palmitoyl-[acp]  (intracellular)
   Genes: MetaCyc_GH3X_816_MONOMER or MetaCyc_GH3X_1518_MONOMER or MetaCyc_GH3X_3433_MONOMER

263. MNXR63796_i, EC 2.3.1.41
   H(+) + a dodecanoyl-[acp] + malonyl-CoA <=> CoA + CO(2) + a 3-oxo-myristoyl-[acp]  (intracellular)
   Genes: MetaCyc_GH3X_816_MONOMER or MetaCyc_GH3X_1518_MONOMER or MetaCyc_GH3X_3433_MONOMER

264. MNXR63793_i, EC 2.3.1.41
   H(+) + a hexanoyl-[acp] + malonyl-CoA <=> CoA + CO(2) + a 3-oxo-octanoyl-[acp]  (intracellular)
   Genes: MetaCyc_GH3X_816_MONOMER or MetaCyc_GH3X_1518_MONOMER or MetaCyc_GH3X_3433_MONOMER

265. MNXR64045_i, EC 2.3.1.41
   a cis-delta5-C24:1-[acp] + a malonyl-[acp] <=> a cis-delta7-3-oxo-C26:1-[acp] + CO(2) + holo-[acyl-carrier protein]  (intracellular)

266. MNXR64020_i, EC 2.3.1.41
   a cis-delta11-3-oxo-C30:1-[acp] + CO(2) + holo-[acyl-carrier protein] <=> a cis-delta9-C28:1-[acp] + a malonyl-[acp]  (intracellular)

267. MNXR64009_i, EC 2.3.1.41
   a cis-delta17-C36:1-[acp] + a malonyl-[acp] <=> a cis-delta19-3-oxo-C38:1-[acp] + CO(2) + holo-[acyl-carrier protein]  (intracellular)

268. MNXR37315_i, EC 2.3.1.41
   a 3-oxo-cis-Δ7-tetradecenoyl-[acp] + CO(2) + holo-[acyl-carrier protein] <=> a cis-Δ5-dodecenoyl-[acp] + a malonyl-[acp]  (intracellular)
   Genes: MetaCyc_GH3X_816_MONOMER or MetaCyc_GH3X_1518_MONOMER or MetaCyc_GH3X_3433_MONOMER

269. MNXR24132_i, EC 1.3.1.10
   H(+) + a trans-Δ3-cis-Δ5-dodecenoyl-[acp] + NADPH <=> a cis-Δ5-dodecenoyl-[acp] + NADP(+)  (intracellular)

270. MNXR62989_i, EC 1.1.1.100
   H(+) + NADPH + 3-oxo-docosapentaenoyl-CoA <=> NADP(+) + 3-hydroxy-docosapentaenoyl-CoA  (intracellular)
   Genes: MetaCyc_GH3X_2430_MONOMER or MetaCyc_GH3X_2807_MONOMER or MetaCyc_GH3X_3169_MONOMER or MetaCyc_GH3X_3173_MONOMER

271. MNXR19616_i, EC 1.1.1.100
   H(+) + NADPH + a 3-oxoacyl-[acp] <=> NADP(+) + a (3R)-3-hydroxyacyl-[acyl-carrier protein]  (intracellular)
   Genes: MetaCyc_GH3X_2430_MONOMER or MetaCyc_GH3X_2807_MONOMER or MetaCyc_GH3X_3169_MONOMER or MetaCyc_GH3X_3173_MONOMER

272. MNXR19611_i, EC 4.2.1.59
   H2O + a trans-2-enoyl-[acyl-carrier protein] <=> a (3R)-3-hydroxyacyl-[acyl-carrier protein]  (intracellular)

273. MNXR6719_i, EC 1.1.1.128, 1.1.1.264
   H(+) + NADPH + 5-dehydro-D-gluconate <=> L-idonate + NADP(+)  (intracellular)

274. D-Gluconate:NADP+ 5-oxidoreductase, EC 1.1.1.69
   H(+) + NADPH + 5-dehydro-D-gluconate <=> D-gluconate + NADP(+)  (intracellular)
   Genes: MetaCyc_GH3X_1511_MONOMER

275. (6E)-8-oxogeraniol:NADP+ oxidoreductase, EC 1.1.1.-, 1.1.1.324
   H(+) + (6E)-8-oxogeranial + NADPH <=> (6E)-8-oxogeraniol + NADP(+)  (intracellular)

276. (6E)-8-hydroxygeranial:NADP+ oxidoreductase, EC 1.1.1.-, 1.1.1.324
   H(+) + (6E)-8-oxogeranial + NADPH <=> (6E)-8-hydroxygeranial + NADP(+)  (intracellular)

277. MNXR62516_i, EC 1.2.1.-
   H(+) + H(+) + apo-4'-lycopenoate + NADPH <=> apo-4'-lycopenal + H2O + NADP(+)  (intracellular)
   Genes: MetaCyc_GH3X_2372_MONOMER or MetaCyc_GH3X_2693_MONOMER or MetaCyc_GH3X_2706_MONOMER

278. aldehyde:NADP+ oxidoreductase, EC 1.2.1.4, 1.2.1.5
   H2O + aldehyde + NADP(+) <=> 2 H(+) + NADPH + fatty acid anion  (intracellular)
   Genes: MetaCyc_GH3X_2372_MONOMER or MetaCyc_GH3X_2693_MONOMER or MetaCyc_GH3X_2706_MONOMER

279. N-Acyl-L-aspartate amidohydrolase, EC 3.5.1.15
   H2O + N-acyl-L-aspartic acid <=> L-aspartate(1-) + fatty acid anion  (intracellular)
   Genes: MetaCyc_GH3X_1356_MONOMER or MetaCyc_GH3X_1537_MONOMER

280. Acid:protein ligase (AMP-forming), EC 6.2.1.19
   ATP + fatty acid anion + protein polypeptide chain <=> diphosphate(3-) + AMP + an acyl-protein thioester  (intracellular)
   Genes: MetaCyc_GH3X_1815_MONOMER

281. MNXR63932_i, EC 2.7.7.41
   H(+) + a 1,2-diacylglycerol-3-phosphate + CTP(3-) <=> diphosphate(3-) + a CDP-2,3,4-saturated-diacylglycerol  (intracellular)
   Genes: MetaCyc_GH3X_62_MONOMER

282. MNXR20176_i, EC 6.3.4.15
   a biotinylated [BCCP monomer] + diphosphate(3-) + AMP <=> a [biotin-carboxyl-carrier protein monomer] + ATP + biotin  (intracellular)
   Genes: MetaCyc_GH3X_58_MONOMER

283. MNXR22359_i, EC 6.2.1.-
   diphosphate(3-) + AMP + 3,24-dioxocholest-4-en-26-oyl-CoA <=> CoA + ATP + 3,24-dioxo-cholest-4-en-26-oate  (intracellular)

284. MNXR62686_i, EC 3.1.2.-
   2 H(+) + propanoyl-CoA + 3,24-dioxo-cholest-4-en-26-oate <=> 3-oxo-24-(isopropanoyl)-cholest-4,24-dien-26-oyl-CoA + H2O  (intracellular)

285. MNXR63935_i, EC 2.5.1.75
   Dimethylallyl diphosphate + polynucleotide <=> diphosphate(3-) + a tRNA containing N6-dimethylallyladenosine  (intracellular)
   Genes: MetaCyc_GH3X_2901_MONOMER

286. MNXR62640_i, EC 2.5.1.3
   2 H(+) + 2-Methyl-4-amino-5-hydroxymethylpyrimidine diphosphate + 2-(2-carboxy-4-methylthiazol-5-yl)ethyl phosphate <=> diphosphate(3-) + CO(2) + thiamine(1+) monophosphate(2-)  (intracellular)

287. MNXR64084_i, EC 2.3.1.41
   a cis-delta15-C34:1-[acp] + a malonyl-[acp] <=> a cis-delta17-3-oxo-C36:1-[acp] + CO(2) + holo-[acyl-carrier protein]  (intracellular)

288. MNXR47463_i, EC 2.3.1.41
   CO(2) + an acetoacetyl-[acp] + holo-[acyl-carrier protein] <=> acetyl-[acyl-carrier protein] + a malonyl-[acp]  (intracellular)
   Genes: MetaCyc_GH3X_1578_MONOMER

289. MNXR37931_i
   a cis-Δ3-decenoyl-[acp] + a malonyl-[acp] <=> a 3-oxo-cis-Δ5-dodecenoyl-[acp] + CO(2) + holo-[acyl-carrier protein]  (intracellular)
   Genes: MetaCyc_GH3X_816_MONOMER or MetaCyc_GH3X_1518_MONOMER or MetaCyc_GH3X_3433_MONOMER

290. MNXR36837_i, EC 2.3.1.41
   CO(2) + a 3-oxoacyl-[acp] + holo-[acyl-carrier protein] <=> a 2,3,4-saturated fatty acyl-[acp] + a malonyl-[acp]  (intracellular)
   Genes: MetaCyc_GH3X_1578_MONOMER

291. MNXR63931_i, EC 2.3.1.51
   a 1,2-diacylglycerol-3-phosphate + holo-[acyl-carrier protein] <=> 1-acyl-sn-glycerol 3-phosphate + a 2,3,4-saturated fatty acyl-[acp]  (intracellular)

292. acyl-ACP:1-acyl-sn-glycerol-3-phosphate 2-O-acyltransferase, EC 2.3.1.51
   a 1,2-diacylglycerol-3-phosphate + holo-[acyl-carrier protein] <=> 1-acyl-sn-glycerol 3-phosphate + acyl-[acyl-carrier protein]  (intracellular)
   Genes: MetaCyc_GH3X_1383_MONOMER

293. RXN-13835
   acyl-[acyl-carrier protein] + a reduced flavodoxin + dioxygen <=> a 7-hydroxy-long-chain acyl-[acp]: + an oxidized flavodoxin + H2O  (intracellular)

294. MNXR24363_i
   H2O + dCTP(3-) + an oxidized flavodoxin <=> a reduced flavodoxin + CTP(3-)  (intracellular)

295. MNXR24364_i
   H2O + an oxidized flavodoxin + dUTP(3-) <=> UTP (3-) + a reduced flavodoxin  (intracellular)

296. RXN-13837
   7-oxoheptanoyl-[acyl-carrier-protein]: + an oxidized flavodoxin + H2O <=> a pimelyl-[acp] + a reduced flavodoxin + H(+)  (intracellular)

297. RXN-13834
   acyl-[acyl-carrier protein] + 2 a reduced flavodoxin + 3 dioxygen <=> a pimelyl-[acp] + an n-alkanal + 2 an oxidized flavodoxin + 3 H2O + H(+)  (intracellular)

298. RXN-13991
   a 7,8-dihydroxy-long-chain acyl-[acp]: + dioxygen + a reduced flavodoxin <=> 7-oxoheptanoyl-[acyl-carrier-protein]: + an n-alkanal + 2 H2O + an oxidized flavodoxin  (intracellular)

299. RXN-13836
   a 7-hydroxy-long-chain acyl-[acp]: + a reduced flavodoxin + dioxygen <=> a 7,8-dihydroxy-long-chain acyl-[acp]: + an oxidized flavodoxin + H2O  (intracellular)

300. MNXR24366_i
   H2O + dGTP(3-) + an oxidized flavodoxin <=> a reduced flavodoxin + GTP  (intracellular)

301. MNXR24365_i
   H2O + dATP + an oxidized flavodoxin <=> ATP + a reduced flavodoxin  (intracellular)

302. MNXR14429_i, EC 3.1.3.2, 3.6.1.29, 3.6.1.5
   H(+) + 2 H(+) + UMP(2-) + 2 phosphate <=> UTP (3-) + 2 H2O  (intracellular)

303. MNXR63849_i, EC 2.7.7.43
   H(+) + diphosphate(3-) + CMP-N-acetyl-beta-neuraminate <=> CTP(3-) + N-acetylneuraminate  (intracellular)

304. MNXR61854_i, EC 4.1.3.3
   pyruvate + N-acetyl-alpha-D-mannosamine <=> N-acetylneuraminate  (intracellular)
   Genes: MetaCyc_GH3X_1065_MONOMER

305. MNXR61700_i, EC 3.2.1.18
   H2O + a sialyloligosaccharide <=> an oligosaccharide + N-acetylneuraminate  (intracellular)
   Genes: MetaCyc_GH3X_1063_MONOMER

306. MNXR61709_i, EC 3.2.1.44
   an oligosaccharide + a fucose + a fucose sulfate <=> a fucoidan + H2O  (intracellular)
   Genes: MetaCyc_GH3X_559_MONOMER or MetaCyc_GH3X_705_MONOMER or MetaCyc_GH3X_950_MONOMER

307. MNXR61676_i, EC 3.2.1.103
   H2O + keratan sulfate <=> an oligosaccharide  (intracellular)
   Genes: MetaCyc_GH3X_590_MONOMER or MetaCyc_GH3X_695_MONOMER

308. MNXR61675_i, EC 3.2.1.102
   an oligosaccharide <=> blood group substance A + H2O  (intracellular)
   Genes: MetaCyc_GH3X_590_MONOMER or MetaCyc_GH3X_695_MONOMER

309. MNXR62709_i, EC 3.2.1.102
   an oligosaccharide <=> blood group substance B + H2O  (intracellular)
   Genes: MetaCyc_GH3X_590_MONOMER or MetaCyc_GH3X_695_MONOMER

310. MNXR62832_i, EC 3.1.1.53
   H2O + N-acetyl-9-O-acetylneuraminate <=> H(+) + acetate + N-acetylneuraminate  (intracellular)
   Genes: MetaCyc_GH3X_1061_MONOMER or MetaCyc_GH3X_1063_MONOMER

311. MNXR62831_i, EC 3.1.1.53
   H2O + N-acetyl-4-O-acetylneuraminate <=> H(+) + acetate + N-acetylneuraminate  (intracellular)

312. MNXR62044_i, EC 2.5.1.56
   H2O + N-acetyl-alpha-D-mannosamine + phosphoenolpyruvate <=> phosphate + N-acetylneuraminate  (intracellular)
   Genes: MetaCyc_GH3X_1432_MONOMER

313. O3-Acetyl-L-serine acetate-lyase (adding hydrogen sulfide), EC 2.5.1.47
   2 H(+) + acetate + L-selenocysteine zwitterion <=> H(+) + O-acetyl-L-serine zwitterion + hydrogen selenide  (intracellular)
   Genes: MetaCyc_GH3X_1183_MONOMER or MetaCyc_GH3X_2490_MONOMER

314. phenyl acetate acetylhydrolase, EC 3.1.1.2
   H2O + phenyl acetate <=> H(+) + acetate + phenol  (intracellular)
   Genes: MetaCyc_GH3X_2144_MONOMER

315. Arylsulfate:phenol sulfotransferase, EC 2.8.2.22
   aryl sulfate + phenol <=> aryl sulfate + phenol  (intracellular)
   Genes: MetaCyc_GH3X_1197_MONOMER

316. aryl-sulfate sulfohydrolase, EC 3.1.6.1
   H(+) + phenol + sulfate <=> aryl sulfate + H2O  (intracellular)
   Genes: MetaCyc_GH3X_664_MONOMER or MetaCyc_GH3X_698_MONOMER or MetaCyc_GH3X_943_MONOMER or MetaCyc_GH3X_1153_MONOMER or MetaCyc_GH3X_1304_MONOMER or MetaCyc_GH3X_1326_MONOMER or MetaCyc_GH3X_1459_MONOMER or MetaCyc_GH3X_2500_MONOMER or MetaCyc_GH3X_3149_MONOMER or MetaCyc_GH3X_3185_MONOMER

317. R03979, EC 3.1.8.1
   H2O + aryl dialkyl phosphate <=> phenol + dialkyl phosphate  (intracellular)
   Genes: MetaCyc_GH3X_2144_MONOMER

318. MNXR36842_i, EC 3.1.1.72
   H2O + acetylxylan <=> acetate + xylan  (intracellular)
   Genes: MetaCyc_GH3X_2032_MONOMER

319. MNXR9881_i, EC 3.6.1.5
   2 H2O + CTP(3-) <=> H(+) + 2 H(+) + CMP + 2 phosphate  (intracellular)

320. MNXR20330_i, EC 1.3.1.9
   H(+) + NADH(2-) + a trans-2-enoyl-[acyl-carrier protein] <=> a 2,3,4-saturated fatty acyl-[acp] + NAD(+)  (intracellular)

321. MNXR20331_i, EC 1.3.1.10
   H(+) + a trans-2-enoyl-[acyl-carrier protein] + NADPH <=> NADP(+) + a 2,3,4-saturated fatty acyl-[acp]  (intracellular)

322. RXN-14023
   glycolaldehyde + H(+) + NADPH <=> ethylene glycol + NADP(+)  (intracellular)
   Genes: MetaCyc_GH3X_2372_MONOMER or MetaCyc_GH3X_2693_MONOMER or MetaCyc_GH3X_2706_MONOMER

323. hydrogen:NADP+ oxidoreductase, EC 1.12.1.2, 1.12.1.3
   H(+) + NADPH <=> NADP(+) + H2  (intracellular)
   Genes: MetaCyc_GH3X_414_MONOMER

324. R09094
   H(+) + formate <=> CO(2) + H2  (intracellular)
   Genes: MetaCyc_GH3X_1029_MONOMER

325. MNXR62231_i
   2-Hydroxymuconate semialdehyde + CO(2) <=> H(+) + H(+) + 2-hydroxy-5-carboxymuconate-6-semialdehyde  (intracellular)

326. MNXR21085_i
   H(+) + 2-hydroxy-5-carboxymuconate-6-semialdehyde <=> 3,4-dihydroxybenzoate + dioxygen  (intracellular)

327. MNXR62694_i, EC 1.1.1.-
   H(+) + NADH(2-) + dioxygen + 3-oxocholest-4-en-26-ol <=> 3-oxocholest-4-en-26-al + 2 H2O + NAD(+)  (intracellular)

328. MNXR62693_i, EC 1.2.1.-
   4 H(+) + NADH(2-) + 3-oxocholest-4-en-26-oate <=> 3-oxocholest-4-en-26-al + H2O + NAD(+)  (intracellular)

329. MNXR61473_i, EC 1.8.1.4
   H(+) + NADH(2-) + a [lipoyl-carrier protein] N6-lipoyl-L-lysine <=> a [lipoyl-carrier protein] N6-dihydrolipoyl-L-lysine + NAD(+)  (intracellular)
   Genes: MetaCyc_GH3X_2735_MONOMER or MetaCyc_GH3X_3308_MONOMER

330. Dihydrolipoamide:NAD+ oxidoreductase, EC 1.8.1.4
   H(+) + NADH(2-) + lipoamide <=> (R)-dihydrolipoamide + NAD(+)  (intracellular)
   Genes: MetaCyc_GH3X_2735_MONOMER or MetaCyc_GH3X_3308_MONOMER

331. MNXR5767_i, EC 1.1.1.-, 1.1.1.41
   H(+) + NADH(2-) + oxalatosuccinate(3-) <=> D-threo-isocitrate(3-) + NAD(+)  (intracellular)
   Genes: MetaCyc_GH3X_2943_MONOMER

332. MNXR444_i, EC 4.2.1.3
   H2O + cis-aconitate(3-) <=> D-threo-isocitrate(3-)  (intracellular)
   Genes: MetaCyc_GH3X_378_MONOMER

333. RXN-14047
   citrate <=> D-threo-isocitrate(3-)  (intracellular)
   Genes: MetaCyc_GH3X_378_MONOMER

334. MNXR22364_i, EC 1.2.1.-
   2 H(+) + NADH(2-) + 3-oxo-24-ethyl-cholest-4-en-26-oate <=> 3-oxo-24-ethyl-26-al-cholest-4-ene + H2O + NAD(+)  (intracellular)

335. MNXR22365_i, EC 1.1.1.-
   H(+) + NADH(2-) + 3-oxo-24-ethyl-26-al-cholest-4-ene <=> 3-oxo-24-ethyl-26-hydroxy-cholest-4-ene + NAD(+)  (intracellular)

336. MNXR22366_i, EC 1.14.13.-
   H(+) + NADH(2-) + 3-oxo-24-ethyl-cholest-4-ene + dioxygen <=> 3-oxo-24-ethyl-26-hydroxy-cholest-4-ene + H2O + NAD(+)  (intracellular)

337. MNXR21331_i, EC 1.1.1.35
   H(+) + NADH(2-) + 4-hydroxybenzoyl-acetyl-CoA <=> 3-(4-hydroxyphenyl)-3-hydroxy-propionyl-CoA + NAD(+)  (intracellular)
   Genes: MetaCyc_GH3X_2896_MONOMER

338. MNXR21330_i, EC 4.2.1.17
   H2O + 4-coumaroyl-CoA <=> 3-(4-hydroxyphenyl)-3-hydroxy-propionyl-CoA  (intracellular)
   Genes: MetaCyc_GH3X_1299_MONOMER or MetaCyc_GH3X_1553_MONOMER

339. MNXR62629_i, EC 1.1.1.35
   H(+) + NADH(2-) + 3-oxohexanoyl-CoA <=> (S)-3-hydroxyhexanoyl-CoA + NAD(+)  (intracellular)
   Genes: MetaCyc_GH3X_2896_MONOMER

340. MNXR62610_i, EC 1.1.1.35
   H(+) + NADH(2-) + 3-oxodecanoyl-CoA <=> (S)-3-hydroxydecanoyl-CoA + NAD(+)  (intracellular)
   Genes: MetaCyc_GH3X_2896_MONOMER

341. R04049, EC 1.1.1.125
   H(+) + NADH(2-) + 3-dehydro-2-deoxy-D-gluconate <=> 2-deoxy-D-gluconate + NAD(+)  (intracellular)
   Genes: MetaCyc_GH3X_2271_MONOMER

342. MNXR22345_i, EC 1.1.1.35
   H(+) + NADH(2-) + 3-[(3aS,4S,5R,7aS)-5-hydroxy-7a-methyl-1-oxo-octahydro-1H-inden-4-yl]-3-oxopropanoyl-CoA <=> NAD(+) + 3-[(3aS,4S,5R,7aS)-5-hydroxy-7a-methyl-1-oxo-octahydro-1H-inden-4-yl]-3-hydroxypropanoyl-CoA  (intracellular)
   Genes: MetaCyc_GH3X_2896_MONOMER

343. MNXR22344_i, EC 4.2.1.-
   H2O + (2E)-3-[(3aS,4S,5R,7aS)-5-hydroxy-7a-methyl-1-oxo-octahydro-1H-inden-4-yl]prop-2-enoyl-CoA <=> 3-[(3aS,4S,5R,7aS)-5-hydroxy-7a-methyl-1-oxo-octahydro-1H-inden-4-yl]-3-hydroxypropanoyl-CoA  (intracellular)

344. RXN-13854
   NH4(+) + 2 H2O + 3 NAD(+) <=> nitrite + 3 NADH(2-) + 4 H(+)  (intracellular)
   Genes: MetaCyc_GH3X_2214_MONOMER or MetaCyc_GH3X_3218_MONOMER

345. MNXR61444_i, EC 1.1.1.211, 1.1.1.35
   H(+) + NADH(2-) + 3-oxo-fatty acyl-CoA(4-) <=> a (3S)-3-hydroxyacyl-CoA + NAD(+)  (intracellular)
   Genes: MetaCyc_GH3X_2896_MONOMER

346. MNXR20333_i, EC 4.2.1.17, 4.2.1.74
   H2O + a trans-2-enoyl-CoA <=> a (3S)-3-hydroxyacyl-CoA  (intracellular)
   Genes: MetaCyc_GH3X_1299_MONOMER or MetaCyc_GH3X_1553_MONOMER

347. MNXR20609_i, EC 5.1.2.3
   a (3R)-3-hydroxyacyl-CoA <=> a (3S)-3-hydroxyacyl-CoA  (intracellular)
   Genes: MetaCyc_GH3X_2896_MONOMER

348. fluoroacetaldehyde:NAD+ oxidoreductase, EC 1.2.1.69
   H2O + fluoroacetaldehyde + NAD(+) <=> 2 H(+) + NADH(2-) + fluoroacetate  (intracellular)

349. MNXR22320_i, EC 1.1.1.35
   H(+) + NADH(2-) + 3,24-dioxocholest-4-en-26-oyl-CoA <=> NAD(+) + 24-hydroxy-3-oxocholest-4-en-26-oyl-CoA  (intracellular)
   Genes: MetaCyc_GH3X_2896_MONOMER

350. MNXR22319_i, EC 4.2.1.-
   H2O + 3-oxocholest-4,24-dien-26-oyl-CoA <=> 24-hydroxy-3-oxocholest-4-en-26-oyl-CoA  (intracellular)

351. Secondary_alcohol:NAD+ oxidoreductase, EC 1.1.1.1, 1.1.1.-
   H(+) + NADH(2-) + ketone <=> a secondary alcohol + NAD(+)  (intracellular)
   Genes: MetaCyc_GH3X_1558_MONOMER

352. MNXR4977_i, EC 1.1.1.58
   H(+) + NADH(2-) + D-tagaturonate <=> D-altronate + NAD(+)  (intracellular)
   Genes: MetaCyc_GH3X_949_MONOMER

353. MNXR61625_i
   CoA + 2-oxoglutarate + NAD(+) <=> NADH(2-) + CO(2) + succinyl-CoA  (intracellular)
   Genes: MetaCyc_GH3X_932_MONOMER

354. MNXR64187_i, EC 6.2.1.5
   ADP + phosphate + succinyl-CoA <=> CoA + succinate(2-) + ATP  (intracellular)
   Genes: MetaCyc_GH3X_466_MONOMER or MetaCyc_GH3X_2429_MONOMER

355. MNXR64188_i, EC 6.2.1.4
   H(+) + CoA + succinate(2-) + GTP <=> GDP(2-) + phosphate + succinyl-CoA  (intracellular)
   Genes: MetaCyc_GH3X_466_MONOMER or MetaCyc_GH3X_2429_MONOMER

356. MNXR62033_i, EC 5.4.99.2
   (R)-methylmalonyl-CoA <=> succinyl-CoA  (intracellular)
   Genes: MetaCyc_GH3X_2184_MONOMER or MetaCyc_GH3X_2193_MONOMER or MetaCyc_GH3X_2194_MONOMER

357. MNXR61980_i, EC 2.3.1.46
   CoA + O-succinyl-L-homoserinate(1-) <=> L-homoserine zwitterion + succinyl-CoA  (intracellular)

358. MNXR63213_i, EC 2.3.1.174
   CoA + 3-oxoadipyl-CoA(5-) <=> acetyl-CoA(4-) + succinyl-CoA  (intracellular)
   Genes: MetaCyc_GH3X_3251_MONOMER

359. MNXR61630_i, EC 2.8.3.5
   3-oxo monocarboxylic acid + succinyl-CoA <=> 3-oxo-fatty acyl-CoA(4-) + succinate(2-)  (intracellular)
   Genes: MetaCyc_GH3X_1371_MONOMER

360. MNXR61995_i, EC 2.3.1.16
   CoA + 3-oxo-fatty acyl-CoA(4-) <=> acetyl-CoA(4-) + a 2,3,4-saturated fatty acyl CoA  (intracellular)
   Genes: MetaCyc_GH3X_3251_MONOMER

361. MNXR61857_i, EC 1.3.8.-
   an oxidized electron-transfer flavoprotein + a 2,3,4-saturated fatty acyl CoA <=> a reduced electron-transfer flavoprotein + a trans-2-enoyl-CoA  (intracellular)
   Genes: MetaCyc_GH3X_270_MONOMER or MetaCyc_GH3X_3028_MONOMER or MetaCyc_GH3X_3177_MONOMER

362. MNXR63112_i, EC 1.3.8.7
   an oxidized electron-transfer flavoprotein + decanoyl-CoA <=> a reduced electron-transfer flavoprotein + trans-dec-2-enoyl-CoA  (intracellular)
   Genes: MetaCyc_GH3X_270_MONOMER or MetaCyc_GH3X_3028_MONOMER or MetaCyc_GH3X_3177_MONOMER

363. MNXR62459_i, EC 1.3.8.7
   an oxidized electron-transfer flavoprotein + a medium-chain 2,3,4-saturated fatty acyl CoA <=> a reduced electron-transfer flavoprotein + a medium-chain trans-2,3-dehydroacyl-CoA  (intracellular)
   Genes: MetaCyc_GH3X_270_MONOMER or MetaCyc_GH3X_3028_MONOMER or MetaCyc_GH3X_3177_MONOMER

364. MNXR20180_i, EC 1.3.8.1
   crotonoyl-CoA(4-) + a reduced electron-transfer flavoprotein <=> an oxidized electron-transfer flavoprotein + butanoyl-CoA  (intracellular)

365. MNXR36760_i, EC 1.3.8.5
   an oxidized electron-transfer flavoprotein + 2-methylbutanoyl-CoA <=> a reduced electron-transfer flavoprotein + 2-methylbut-2-enoyl-CoA  (intracellular)

366. MNXR64201_i, EC 4.2.1.17
   H2O + 2-methylbut-2-enoyl-CoA <=> 2-methyl-3-hydroxybutyryl-CoA  (intracellular)
   Genes: MetaCyc_GH3X_1299_MONOMER or MetaCyc_GH3X_1553_MONOMER

367. MNXR61443_i, EC 1.1.1.178
   H(+) + NADH(2-) + 2-methylacetoacetyl-CoA(4-) <=> 2-methyl-3-hydroxybutyryl-CoA + NAD(+)  (intracellular)

368. glycine:NAD+ oxidoreductase (deaminating), EC 1.4.1.1, 1.4.1.10
   H2O + glycine + NAD(+) <=> H(+) + NADH(2-) + NH4(+) + glyoxylate  (intracellular)
   Genes: MetaCyc_GH3X_813_MONOMER or MetaCyc_GH3X_815_MONOMER

369. MNXR62931_i, EC 1.4.3.19
   H(+) + 2-iminoacetate + H2O <=> NH4(+) + glyoxylate  (intracellular)

370. MNXR5580_i, EC 4.4.1.1
   NH4(+) + 2-oxobutanoate <=> L-homoserine zwitterion  (intracellular)
   Genes: MetaCyc_GH3X_1166_MONOMER

371. RXN-14049
   L-homoserine zwitterion <=> H(+) + 2-aminobut-2-enoate: C4H6NO2 + H2O  (intracellular)
   Genes: MetaCyc_GH3X_1166_MONOMER

372. RXN-14048
   L-cystathionine dizwitterion <=> H(+) + 2-aminobut-2-enoate: C4H6NO2 + L-cysteine zwitterion  (intracellular)
   Genes: MetaCyc_GH3X_1166_MONOMER

373. RXN-14033
   alpha-aminobutyric acid + H2O <=> 2-oxobutanoate + NH4(+) + 2 H(+)  (intracellular)
   Genes: MetaCyc_GH3X_1166_MONOMER

374. MNXR37072_i, EC 4.4.1.-
   H2O + cystine zwitterion <=> NH4(+) + pyruvate + 3-disulfanyl-L-alanine zwitterion  (intracellular)
   Genes: MetaCyc_GH3X_1166_MONOMER

375. MNXR49349_i, EC 3.5.3.15
   H2O + a [protein]-L-arginine <=> NH4(+) + a [protein]-L-citrulline  (intracellular)
   Genes: MetaCyc_GH3X_3321_MONOMER

376. D-amino-acid:(acceptor) oxidoreductase (deaminating), EC 1.4.99.1
   H2O + a D-amino acid + an oxidized electron acceptor <=> H(+) + NH4(+) + AH2 + a 2-oxocarboxylate  (intracellular)
   Genes: MetaCyc_GH3X_2374_MONOMER

377. MNXR62671_i, EC 1.3.99.-
   AH2 + 3-oxocholest-4,24-dien-26-oyl-CoA <=> 3-oxocholest-4-en-26-oyl-CoA + an oxidized electron acceptor  (intracellular)

378. MNXR62670_i, EC 6.2.1.3
   2 H(+) + 3-oxocholest-4-en-26-oate + CoA + ATP <=> diphosphate(3-) + AMP + 3-oxocholest-4-en-26-oyl-CoA  (intracellular)
   Genes: MetaCyc_GH3X_3022_MONOMER or MetaCyc_GH3X_3167_MONOMER

379. MNXR63945_i, EC 3.1.7.2
   H(+) + diphosphate(3-) + GTP <=> H(+) + guanosine 3'-diphosphate 5'-triphosphate + H2O  (intracellular)
   Genes: MetaCyc_GH3X_2122_MONOMER

380. MNXR22341_i, EC 6.2.1.3
   diphosphate(3-) + AMP + 3-[(3aS,4S,7aS)-7a-methyl-1,5-dioxo-octahydro-1H-inden-4-yl]propanoyl-CoA <=> CoA + ATP + 9,17-dioxo-1,2,3,4,10,19-hexanorandrostan-5-oate  (intracellular)
   Genes: MetaCyc_GH3X_3022_MONOMER or MetaCyc_GH3X_3167_MONOMER

381. RXN66-484
   pristanate + CoA + ATP <=> pristanoyl-CoA + diphosphate(3-) + AMP  (intracellular)
   Genes: MetaCyc_GH3X_3022_MONOMER or MetaCyc_GH3X_3167_MONOMER

382. RXN66-480
   phytenate: C20H37O2 + ATP + CoA <=> phytenoyl-CoA: C41H68N7O17P3S + AMP + diphosphate(3-)  (intracellular)
   Genes: MetaCyc_GH3X_3022_MONOMER or MetaCyc_GH3X_3167_MONOMER

383. MNXR64149_i, EC 6.2.1.-
   diphosphate(3-) + AMP + a straight chain 2,3,4-saturated fatty acyl CoA <=> CoA + ATP + a straight chain 2,3,4-saturated fatty acid  (intracellular)
   Genes: MetaCyc_GH3X_3022_MONOMER or MetaCyc_GH3X_3167_MONOMER

384. MNXR64148_i, EC 1.2.1.-
   H2O + fatty aldehyde + NAD(+) <=> 2 H(+) + NADH(2-) + a straight chain 2,3,4-saturated fatty acid  (intracellular)

385. MNXR26379_i, EC 1.17.1.4
   2 H(+) + NADH(2-) + urate <=> 9H-xanthine + H2O + NAD(+)  (intracellular)
   Genes: MetaCyc_GH3X_1171_MONOMER

386. MNXR37188_i, EC 1.1.1.57
   H(+) + NADH(2-) + keto-D-fructuronate <=> D-mannonate + NAD(+)  (intracellular)
   Genes: MetaCyc_GH3X_2074_MONOMER

387. MNXR37199_i, EC 1.1.1.18
   H(+) + NADH(2-) + 2D-2,3,5/4,6-pentahydroxycyclohexanone <=> myo-inositol + NAD(+)  (intracellular)
   Genes: MetaCyc_GH3X_1477_MONOMER

388. MNXR64144_i, EC 1.2.1.-
   H2O + fatty aldehyde + NAD(+) <=> 2 H(+) + NADH(2-) + a 2,3,4-saturated fatty acid  (intracellular)

389. MNXR61858_i, EC 6.2.1.3
   diphosphate(3-) + AMP + a 2,3,4-saturated fatty acyl CoA <=> CoA + ATP + a 2,3,4-saturated fatty acid  (intracellular)
   Genes: MetaCyc_GH3X_3022_MONOMER or MetaCyc_GH3X_3167_MONOMER